One subsystem of AGORA2 Bifidobacterium longum longum ATCC 55813, a genome-scale metabolic model of Bifidobacterium longum longum ATCC 55813, version 2.01: 6 reactions and 7 genes.

reaction | equation | compartment | EC | gene rule | PMID
Ferroxidase | 4 Fe2+ + 4 proton + O2 => 4 Fe3+ + 2 Water | cytosol | 1.16.3.1 | 548480.3.peg.1544 | -
GTP diphosphokinase | ATP + GTP => AMP + Guanosine 3-diphosphate 5-triphosphate + proton | cytosol | 2.7.6.5 | 548480.3.peg.1466 | -
5-Nucleotidase (dTMP) | Water + NMN => hydrogenphosphate + N-Ribosylnicotinamide | cytosol | 3.1.3.35, 3.1.3.5, 3.1.3.89 | 548480.3.peg.848 or (548480.3.peg.858 and 548480.3.peg.859) | -
Riboflavin Kinase | ATP + Riboflavin => ADP + FMN + proton | cytosol | 2.7.1.26 | 548480.3.627_17_19.peg | -
FMN Adenylyltransferase | ATP + FMN + proton => Flavin adenine dinucleotide oxidized + Diphosphate | cytosol | 2.7.7.2 | 548480.3.627_17_19.peg | -
FMN reductase | FMN + proton + Nicotinamide adenine dinucleotide phosphate - reduced => Reduced FMN + Nicotinamide adenine dinucleotide phosphate | cytosol | 1.5.1.29 | 548480.3.peg.973 | -

Genes: 548480.3.peg.1544, 548480.3.627_17_19.peg, 548480.3.peg.973, 548480.3.peg.1466, 548480.3.peg.848, 548480.3.peg.858, 548480.3.peg.859

Subsystem: Vitamin B2 metabolism